Clostridium_butyricum_E4_str__BoNT_E_BL5262_SEED_model (marcelo-nd/bacarena_DF): Riboflavin metabolism
Organism: Clostridium butyricum
8 reactions and 6 genes.
The model file names no subsystems; reactions are grouped by the subsystem or pathway that their identifiers have in BiGG, VMH, KEGG or MetaCyc, so a group may be only a fragment of its pathway.

1. D ribulose 5 phosphate formate lyase L 3 4 dihydroxybutan 2 one 4 phosphate forming, EC 4.1.99.12
   D-Ribulose5-phosphate -> Formate + H+ + 3-4-dihydroxy-2-butanone4-phosphate  (cytosol_0)
   Genes: fig|632245.3.peg.3033 and fig|632245.3.peg.3033

2. 5 amino 6 D ribitylaminouracil butanedionetransferase, EC 2.5.1.78
   4--1-D-Ribitylamino-5-aminouracil + 3-4-dihydroxy-2-butanone4-phosphate <-> 2 H2O + Phosphate + H+ + 6-7-Dimethyl-8--1-D-ribityllumazine  (cytosol_0)
   Genes: fig|632245.3.peg.3032

3. 6 7 Dimethyl 8 1 D ribityllumazine 6 7 dimethyl 8 1 D ribityllumazine 2 3 butanediyltransferase, EC 2.5.1.9
   H+ + 2 6-7-Dimethyl-8--1-D-ribityllumazine -> Riboflavin + 4--1-D-Ribitylamino-5-aminouracil  (cytosol_0)
   Genes: fig|632245.3.peg.3034

4. ATP:riboflavin 5'-phosphotransferase, EC 2.7.1.26
   ATP + Riboflavin <-> ADP + FMN + H+  (cytosol_0)
   Genes: fig|632245.3.peg.3057 and fig|632245.3.peg.3057

5. ATP:FMN adenylyltransferase, EC 2.7.7.2
   ATP + FMN -> PPi + FAD  (cytosol_0)
   Genes: fig|632245.3.peg.3057 and fig|632245.3.peg.3057

6. GTP 7 8 8 9 dihydrolase diphosphate forming, EC 3.5.4.25
   3 H2O + GTP -> PPi + Formate + 3 H+ + 2,5-Diamino-6-(5'-phosphoribosylamino)-4-pyrimidineone  (cytosol_0)
   Genes: fig|632245.3.peg.3033

7. 2 5 Diamino 6 hydroxy 4 5 phosphoribosylamino pyrimidine 2 aminohydrolase, EC 3.5.4.26
   H2O + H+ + 2,5-Diamino-6-(5'-phosphoribosylamino)-4-pyrimidineone -> NH3 + 5-Amino-6--5-phosphoribosylaminouracil  (cytosol_0)
   Genes: (fig|632245.3.peg.3035 and fig|632245.3.peg.3035) or fig|632245.3.peg.112

8. 5-amino-6-(5-phosphoribitylamino)uracil:NADP+ 1'-oxidoreductase, EC 1.1.1.193
   NADP + 5-Amino-6--5-phosphoribitylaminouracil <-> NADPH + H+ + 5-Amino-6--5-phosphoribosylaminouracil  (cytosol_0)
   Genes: fig|632245.3.peg.3035 or fig|632245.3.peg.3035